A KEGG organism pathway
Organism: Staphylococcus aureus subsp. aureus TCH60 (Prokaryotes > Bacteria > Bacilli > Staphylococcus)
Genes are placed on KEGG's reference pathway by orthology. The organism may not use every step.

Reactions:
* L-Tyrosine <=> 3-(4-Hydroxyphenyl)pyruvate. L-Tyrosine + 2-Oxoglutarate <=> 3-(4-Hydroxyphenyl)pyruvate + L-Glutamate (R00734, EC 2.6.1.9). Catalysed by histidinol-phosphate aminotransferase: hisC (HMPREF0772_12463), HMPREF0772_10509.
* 3,4-Dihydroxyphenylethyleneglycol <=> 3,4-Dihydroxymandelaldehyde. 3,4-Dihydroxyphenylethyleneglycol + NAD+ <=> 3,4-Dihydroxymandelaldehyde + NADH + H+ (R04880, EC 1.1.1.1). Catalysed by acetaldehyde dehydrogenase / alcohol dehydrogenase: HMPREF0772_10350; alcohol dehydrogenase, propanol-preferring: HMPREF0772_12581.

This pathway is Tyrosine metabolism - Staphylococcus aureus subsp. aureus TCH60.
KEGG pathway suq00350
Class: Metabolism > Amino acid metabolism
